A KEGG organism pathway
Organism: Actinobacillus delphinicola (Prokaryotes > Bacteria > other Gammaproteobacteria > Actinobacillus) (part 2 of 2)
The steps and any description are KEGG's general ones. This genome's genes are matched to them by orthology.

[Further reactions]
  Acetyl-CoA <=> Malonyl-CoA. ATP + Acetyl-CoA + HCO3- <=> ADP + Orthophosphate + Malonyl-CoA (R00742, EC 6.4.1.2). Catalysed by acetyl-CoA carboxylase, biotin carboxylase subunit: accC (NCTC12871_01441); acetyl-CoA carboxylase carboxyl transferase subunit alpha: accA (NCTC12871_00558); acetyl-CoA carboxylase carboxyl transferase subunit beta: accD (NCTC12871_01694); acetyl-CoA carboxylase biotin carboxyl carrier protein: accB (NCTC12871_01440).
  Malonyl-CoA <=> Dodecanoyl-[acyl-carrier protein]. Malonyl-CoA + Acetyl-CoA <=> Dodecanoyl-[acyl-carrier protein] (R11671). Catalysed by 3-oxoacyl-[acyl-carrier protein] reductase: fabG_1 (NCTC12871_00314), fabG_2 (NCTC12871_01540); enoyl-[acyl-carrier protein] reductase I: fabI (NCTC12871_01130); [acyl-carrier-protein] S-malonyltransferase: fabD.
  L-Aspartate <=> Oxaloacetate. L-Aspartate + 2-Oxoglutarate <=> Oxaloacetate + L-Glutamate (R00355, EC 2.6.1.1). Catalysed by aspartate aminotransferase: aspC.
  Oxaloacetate <=> Phosphoenolpyruvate. ATP + Oxaloacetate <=> ADP + Phosphoenolpyruvate + CO2 (R00341, EC 4.1.1.49). Catalysed by phosphoenolpyruvate carboxykinase (ATP): pckA (NCTC12871_00741).
  Phosphoenolpyruvate + Glycerone <=> Pyruvate + Glycerone phosphate (R01012, EC 2.7.1.121). Catalysed by phosphoenolpyruvate---glycerone phosphotransferase subunit DhaK: dhaK (NCTC12871_00674).
  Pyruvate <=> Phosphoenolpyruvate. ATP + Pyruvate <=> ADP + Phosphoenolpyruvate (R00200, EC 2.7.1.40). Catalysed by pyruvate kinase: pykA (NCTC12871_01560).
  Pyruvate <=> Acetyl-CoA. Pyruvate + CoA + NAD+ <=> Acetyl-CoA + CO2 + NADH + H+ (R00209, EC 1.2.1.104). Catalysed by pyruvate dehydrogenase E1 component: aceE (NCTC12871_01600); dihydrolipoyl dehydrogenase: lpdA; pyruvate dehydrogenase E2 component (dihydrolipoyllysine-residue acetyltransferase): aceF (NCTC12871_01599).
  Sinapyl alcohol <=> Syringyl lignin (R03919, EC 1.11.1.21). Catalysed by catalase-peroxidase: katG (NCTC12871_00622).
  L-Tyrosine <=> 3-(4-Hydroxyphenyl)pyruvate. L-Tyrosine + 2-Oxoglutarate <=> 3-(4-Hydroxyphenyl)pyruvate + L-Glutamate (R00734, EC 2.6.1.1). Catalysed by aspartate aminotransferase: aspC.
  Coniferyl alcohol <=> Guaiacyl lignin (R02596, EC 1.11.1.21). Catalysed by catalase-peroxidase: katG.
  4-Coumaryl alcohol <=> p-Hydroxyphenyl lignin (R04007, EC 1.11.1.21). Catalysed by catalase-peroxidase: katG.
  Dimethylallyl diphosphate <=> tRNA containing 6-isopentenyladenosine. Dimethylallyl diphosphate + tRNA adenine <=> Diphosphate + tRNA containing 6-isopentenyladenosine (R01122, EC 2.5.1.75). Catalysed by tRNA dimethylallyltransferase: miaA (NCTC12871_00070).
  Dimethylallyl diphosphate <=> 1-Hydroxy-2-methyl-2-butenyl 4-diphosphate. Dimethylallyl diphosphate + 2 Oxidized ferredoxin + H2O <=> 1-Hydroxy-2-methyl-2-butenyl 4-diphosphate + 2 Reduced ferredoxin + 2 H+ (R08210, EC 1.17.7.4). Catalysed by 4-hydroxy-3-methylbut-2-en-1-yl diphosphate reductase: ispH.
  Menaquinone <=> Menaquinol. Menaquinone + H+ + NADH <=> Menaquinol + NAD+ (R02964, EC 1.6.5.2). Catalysed by NAD(P)H dehydrogenase (quinone): NCTC12871_00012, ywrO (NCTC12871_00014).
  Phylloquinol <=> Phylloquinone. Phylloquinone + NADH + H+ <=> Phylloquinol + NAD+ (R03816, EC 1.6.5.2). Catalysed by NAD(P)H dehydrogenase (quinone): NCTC12871_00012, ywrO.
  (S)-2-Acetolactate <=> (R)-Acetoin. (S)-2-Acetolactate <=> (R)-Acetoin + CO2 (R02948, EC 4.1.1.5). Catalysed by acetolactate decarboxylase: aldC (NCTC12871_01444).
  Diacetyl <=> (S)-Acetoin. Diacetyl + NADH + H+ <=> (S)-Acetoin + NAD+ (R09078, EC 1.1.1.304). Catalysed by meso-butanediol dehydrogenase / (S,S)-butanediol dehydrogenase / diacetyl reductase: butA (NCTC12871_00053).
  L-Valine <=> 3-Methyl-2-oxobutanoic acid. L-Valine + Pyruvate <=> 3-Methyl-2-oxobutanoic acid + L-Alanine (R01215, EC 2.6.1.66). Catalysed by alanine-synthesizing transaminase: NCTC12871_01276.
  2-Oxoglutarate <=> Succinyl-CoA. 2-Oxoglutarate + CoA + NAD+ <=> Succinyl-CoA + CO2 + NADH + H+ (R08549, EC 1.2.1.105). Catalysed by 2-oxoglutarate dehydrogenase E1 component: sucA (NCTC12871_01500); dihydrolipoyl dehydrogenase: lpdA; 2-oxoglutarate dehydrogenase E2 component (dihydrolipoamide succinyltransferase): sucB (NCTC12871_01501).
  Uroporphyrinogen I <=> Coproporphyrinogen I. Uroporphyrinogen I <=> Coproporphyrinogen I + 4 CO2 (R04972, EC 4.1.1.37). Catalysed by uroporphyrinogen decarboxylase: hemE.
  3-Phospho-D-glycerate <=> 3-Phospho-D-glyceroyl phosphate. ATP + 3-Phospho-D-glycerate <=> ADP + 3-Phospho-D-glyceroyl phosphate (R01512, EC 2.7.2.3). Catalysed by phosphoglycerate kinase: pgk (NCTC12871_00773).
  L-Serine <=> Pyruvate. L-Serine <=> Pyruvate + Ammonia (R00220, EC 4.3.1.17). Catalysed by L-serine dehydratase: sdaA (NCTC12871_01011).
  O-Phospho-L-serine <=> 3-Phosphonooxypyruvate. O-Phospho-L-serine + 2-Oxoglutarate <=> 3-Phosphonooxypyruvate + L-Glutamate (R04173, EC 2.6.1.52). Catalysed by phosphoserine aminotransferase: serC (NCTC12871_00529).
  D-Glycerate <=> 2-Phospho-D-glycerate. D-Glycerate + ATP <=> 2-Phospho-D-glycerate + ADP (R08572, EC 2.7.1.165). Catalysed by glycerate 2-kinase: grk (NCTC12871_01432).
  2-Phospho-D-glycerate <=> Phosphoenolpyruvate. 2-Phospho-D-glycerate <=> Phosphoenolpyruvate + H2O (R00658, EC 4.2.1.11). Catalysed by enolase 1/2/3: eno (NCTC12871_00499).
  2-Phospho-D-glycerate <=> 3-Phospho-D-glycerate (R01518, EC 5.4.2.11). Catalysed by 2,3-bisphosphoglycerate-dependent phosphoglycerate mutase: gpmA (NCTC12871_00887).
  Ammonia <=> L-Glutamine. L-Glutamine + H2O <=> L-Glutamate + Ammonia (R00256, EC 3.5.1.2). Catalysed by glutaminase: glsA1 (NCTC12871_01056).
  ATP + Glycerol <=> ADP + sn-Glycerol 3-phosphate (R00847, EC 2.7.1.30). Catalysed by glycerol kinase: glpK (NCTC12871_00666).
  CDP-diacylglycerol <=> Phosphatidylserine. CDP-diacylglycerol + L-Serine <=> CMP + Phosphatidylserine (R01800, EC 2.7.8.8). Catalysed by CDP-diacylglycerol---serine O-phosphatidyltransferase: pssA (NCTC12871_00789).
  Phosphatidylserine <=> Phosphatidylethanolamine. Phosphatidylserine <=> Phosphatidylethanolamine + CO2 (R02055, EC 4.1.1.65). Catalysed by phosphatidylserine decarboxylase: psd_1 (NCTC12871_00712), psd_2 (NCTC12871_01039), psd_3 (NCTC12871_01067).
  Phosphatidate <=> CDP-diacylglycerol. CTP + Phosphatidate <=> Diphosphate + CDP-diacylglycerol (R01799, EC 2.7.7.41). Catalysed by phosphatidate cytidylyltransferase: cdsA (NCTC12871_00190).
  Phosphatidate <=> 1-Acyl-sn-glycerol 3-phosphate. Phosphatidate + CoA <=> 1-Acyl-sn-glycerol 3-phosphate + Acyl-CoA (R02241, EC 2.3.1.51). Catalysed by 1-acyl-sn-glycerol-3-phosphate acyltransferase: plsC (NCTC12871_00177).
  1,2-Diacyl-sn-glycerol <=> Phosphatidate. ATP + 1,2-Diacyl-sn-glycerol <=> ADP + Phosphatidate (R02240, EC 2.7.1.107). Catalysed by diacylglycerol kinase (ATP): dgkA (NCTC12871_00574).
  Phosphatidylcholine <=> (9Z,12Z,15Z)-Octadecatrienoic acid. Phosphatidylcholine + H2O <=> 1-Acyl-sn-glycero-3-phosphocholine + (9Z,12Z,15Z)-Octadecatrienoic acid (R07859, EC 3.1.1.4). Catalysed by phospholipase A1/A2: pldA (NCTC12871_01679).
  Phosphatidylcholine <=> (9Z,12Z,15Z)-Octadecatrienoic acid. Phosphatidylcholine + H2O <=> 2-Acyl-sn-glycero-3-phosphocholine + (9Z,12Z,15Z)-Octadecatrienoic acid (R07860, EC 3.1.1.32). Catalysed by phospholipase A1/A2: pldA.
  ADP <=> ATP. ATP + NDP <=> ADP + Nucleoside triphosphate (R00331, EC 2.7.4.6). Catalysed by nucleoside-diphosphate kinase: ndk (NCTC12871_01464).
  L-Ornithine <=> Putrescine. L-Ornithine <=> Putrescine + CO2 (R00670, EC 4.1.1.17). Catalysed by ornithine decarboxylase: speC (NCTC12871_00343).
  sn-Glycerol 3-phosphate <=> Glycerone phosphate. sn-Glycerol 3-phosphate + NAD+ <=> Glycerone phosphate + NADH + H+ (R00842, EC 1.1.1.94). Catalysed by glycerol-3-phosphate dehydrogenase (NAD(P)+): gpsA (NCTC12871_00452).
  sn-Glycerol 3-phosphate <=> Glycerone phosphate. sn-Glycerol 3-phosphate + NADP+ <=> Glycerone phosphate + NADPH + H+ (R00844, EC 1.1.1.94). Catalysed by glycerol-3-phosphate dehydrogenase (NAD(P)+): gpsA.
  sn-Glycerol 3-phosphate <=> Glycerone phosphate. sn-Glycerol 3-phosphate + FAD <=> Glycerone phosphate + FADH2 (R00848, EC 1.1.5.3). Catalysed by glycerol-3-phosphate dehydrogenase: glpA (NCTC12871_00663).
  sn-Glycerol 3-phosphate <=> 1-Acyl-sn-glycerol 3-phosphate. sn-Glycerol 3-phosphate + Acyl-CoA <=> 1-Acyl-sn-glycerol 3-phosphate + CoA (R00851, EC 2.3.1.15). Catalysed by glycerol-3-phosphate O-acyltransferase: plsB (NCTC12871_01100).
  sn-Glycerol 3-phosphate <=> 1-Acyl-sn-glycerol 3-phosphate. Acyl phosphate + sn-Glycerol 3-phosphate <=> 1-Acyl-sn-glycerol 3-phosphate + Orthophosphate (R12241, EC 2.3.1.275). Catalysed by acyl phosphate:glycerol-3-phosphate acyltransferase: plsY (NCTC12871_01099).
  D-Ribulose 5-phosphate <=> D-Xylulose 5-phosphate (R01529, EC 5.1.3.1). Catalysed by ribulose-phosphate 3-epimerase: rpe (NCTC12871_01196).
  2-Polyprenyl-6-methoxy-1,4-benzoquinone <=> 2-Polyprenyl-3-methyl-6-methoxy-1,4-benzoquinone. 2-Polyprenyl-6-methoxy-1,4-benzoquinone + S-Adenosyl-L-methionine <=> 2-Polyprenyl-3-methyl-6-methoxy-1,4-benzoquinone + S-Adenosyl-L-homocysteine (R08774). Catalysed by demethylmenaquinone methyltransferase / 2-methoxy-6-polyprenyl-1,4-benzoquinol methylase: ubiE.
  D-Fructose 6-phosphate <=> D-Fructose 1,6-bisphosphate. ATP + D-Fructose 6-phosphate <=> ADP + D-Fructose 1,6-bisphosphate (R00756, EC 2.7.1.11). Catalysed by 6-phosphofructokinase 1: pfkA (NCTC12871_01128).
  D-Fructose 1,6-bisphosphate <=> Glycerone phosphate + D-Glyceraldehyde 3-phosphate (R01068, EC 4.1.2.13). Catalysed by fructose-bisphosphate aldolase, class II: fbaA (NCTC12871_00772).
  D-Glyceraldehyde 3-phosphate <=> Glycerone phosphate (R01015, EC 5.3.1.1). Catalysed by triosephosphate isomerase (TIM): tpiA (NCTC12871_00437).
  D-Glyceraldehyde 3-phosphate <=> 3-Phospho-D-glyceroyl phosphate. D-Glyceraldehyde 3-phosphate + Orthophosphate + NAD+ <=> 3-Phospho-D-glyceroyl phosphate + NADH + H+ (R01061, EC 1.2.1.12). Catalysed by glyceraldehyde 3-phosphate dehydrogenase (phosphorylating): gapA (NCTC12871_01112).
  D-Glyceraldehyde 3-phosphate + D-Fructose 6-phosphate <=> D-Erythrose 4-phosphate + D-Xylulose 5-phosphate. D-Fructose 6-phosphate + D-Glyceraldehyde 3-phosphate <=> D-Erythrose 4-phosphate + D-Xylulose 5-phosphate (R01067, EC 2.2.1.1). Catalysed by transketolase: tktA (NCTC12871_00521).
  D-Glyceraldehyde 3-phosphate + Sedoheptulose 7-phosphate <=> D-Xylulose 5-phosphate + D-Ribose 5-phosphate. Sedoheptulose 7-phosphate + D-Glyceraldehyde 3-phosphate <=> D-Ribose 5-phosphate + D-Xylulose 5-phosphate (R01641, EC 2.2.1.1). Catalysed by transketolase: tktA.
  D-Ribose 5-phosphate <=> 5-Phospho-alpha-D-ribose 1-diphosphate. ATP + D-Ribose 5-phosphate <=> AMP + 5-Phospho-alpha-D-ribose 1-diphosphate (R01049, EC 2.7.6.1). Catalysed by ribose-phosphate pyrophosphokinase: prsA (NCTC12871_00229).
  D-Ribose 5-phosphate <=> D-Ribulose 5-phosphate (R01056, EC 5.3.1.6). Catalysed by ribose 5-phosphate isomerase A: rpiA (NCTC12871_00099).
  D-Glyceraldehyde 3-phosphate + Sedoheptulose 7-phosphate <=> D-Erythrose 4-phosphate + D-Fructose 6-phosphate. Sedoheptulose 7-phosphate + D-Glyceraldehyde 3-phosphate <=> D-Erythrose 4-phosphate + D-Fructose 6-phosphate (R08575, EC 2.2.1.2). Catalysed by transaldolase: talB (NCTC12871_00768).
  D-Fructose 6-phosphate <=> D-Fructose 1,6-bisphosphate. D-Fructose 1,6-bisphosphate + H2O <=> D-Fructose 6-phosphate + Orthophosphate (R00762, EC 3.1.3.11). Catalysed by fructose-1,6-bisphosphatase I: fbp (NCTC12871_00080).
  2-Oxoadipate <=> Glutaryl-CoA. 2-Oxoadipate + CoA + NAD+ <=> Glutaryl-CoA + CO2 + NADH + H+ (R01933, EC 1.2.1.-). Catalysed by dihydrolipoyl dehydrogenase: lpdA; 2-oxoglutarate dehydrogenase E2 component (dihydrolipoamide succinyltransferase): sucB.
  (S)-Malate <=> Fumarate. (S)-Malate <=> Fumarate + H2O (R01082, EC 4.2.1.2). Catalysed by fumarate hydratase, class II: fumC (NCTC12871_01058).
  alpha-D-Glucose 6-phosphate <=> beta-D-Glucose 6-phosphate (R02739, EC 5.1.3.15, 5.3.1.9). Catalysed by glucose-6-phosphate 1-epimerase: yeaD (NCTC12871_01616); glucose-6-phosphate isomerase: pgi (NCTC12871_00135).
  beta-D-Glucose 6-phosphate <=> D-Glucono-1,5-lactone 6-phosphate. beta-D-Glucose 6-phosphate + NADP+ <=> D-Glucono-1,5-lactone 6-phosphate + NADPH + H+ (R02736, EC 1.1.1.363, 1.1.1.49). Catalysed by glucose-6-phosphate 1-dehydrogenase: zwf (NCTC12871_01339).
  D-Glucono-1,5-lactone 6-phosphate <=> 6-Phospho-D-gluconate. D-Glucono-1,5-lactone 6-phosphate + H2O <=> 6-Phospho-D-gluconate (R02035, EC 3.1.1.31). Catalysed by 6-phosphogluconolactonase: nagB1 (NCTC12871_01338).
  6-Phospho-D-gluconate <=> D-Ribulose 5-phosphate. 6-Phospho-D-gluconate + NADP+ <=> D-Ribulose 5-phosphate + CO2 + NADPH + H+ (R01528, EC 1.1.1.44). Catalysed by 6-phosphogluconate dehydrogenase: gnd (NCTC12871_01337).
  6-Phospho-D-gluconate <=> D-Ribulose 5-phosphate. 6-Phospho-D-gluconate + NAD+ <=> D-Ribulose 5-phosphate + CO2 + NADH + H+ (R10221, EC 1.1.1.343). Catalysed by 6-phosphogluconate dehydrogenase: gnd.
  beta-D-Glucose 6-phosphate <=> D-Glucono-1,5-lactone 6-phosphate. beta-D-Glucose 6-phosphate + NAD+ <=> D-Glucono-1,5-lactone 6-phosphate + NADH + H+ (R10907, EC 1.1.1.363). Catalysed by glucose-6-phosphate 1-dehydrogenase: zwf.
  alpha-D-Glucose 6-phosphate <=> beta-D-Fructose 6-phosphate (R02740, EC 5.3.1.9). Catalysed by glucose-6-phosphate isomerase: pgi.
  alpha-D-Glucose 6-phosphate <=> D-Fructose 6-phosphate (R13199, EC 5.3.1.9). Catalysed by glucose-6-phosphate isomerase: pgi.
  D-Glucose 6-phosphate <=> D-Fructose 6-phosphate (R00771, EC 5.3.1.9). Catalysed by glucose-6-phosphate isomerase: pgi.
  1D-myo-Inositol 3-phosphate <=> myo-Inositol. 1D-myo-Inositol 3-phosphate + H2O <=> myo-Inositol + Orthophosphate (R01187, EC 3.1.3.25). Catalysed by myo-inositol-1(or 4)-monophosphatase: suhB (NCTC12871_00494).
  Succinate <=> Fumarate. Quinone + Succinate <=> Hydroquinone + Fumarate (R02164, EC 1.3.5.1). Catalysed by succinate dehydrogenase flavoprotein subunit: frdA (NCTC12871_01408); succinate dehydrogenase iron-sulfur subunit: frdB (NCTC12871_01407); succinate dehydrogenase subunit C: frdC (NCTC12871_01406); succinate dehydrogenase subunit D: frdD (NCTC12871_01405).
  Fe-coproporphyrin III <=> Coproporphyrin III. Fe-coproporphyrin III + 2 H+ <=> Coproporphyrin III + Fe2+ (R11329, EC 4.99.1.9). Catalysed by protoporphyrin/coproporphyrin ferrochelatase: hemH.
  Aminofructose 6-phosphate <=> Iminoerythrose 4-phosphate. Aminofructose 6-phosphate + D-Ribose 5-phosphate <=> Iminoerythrose 4-phosphate + Sedoheptulose 7-phosphate (R06590, EC 2.2.1.1). Catalysed by transketolase: tktA.
  AMP <=> ADP. ATP + AMP <=> 2 ADP (R00127, EC 2.7.4.3). Catalysed by adenylate kinase: adk (NCTC12871_01720).
  IMP <=> Xanthosine 5'-phosphate. IMP + NAD+ + H2O <=> Xanthosine 5'-phosphate + NADH + H+ (R01130, EC 1.1.1.205). Catalysed by IMP dehydrogenase: guaB (NCTC12871_00118).
  Xanthosine 5'-phosphate <=> Xanthine. Xanthosine 5'-phosphate + Diphosphate <=> Xanthine + 5-Phospho-alpha-D-ribose 1-diphosphate (R02142, EC 2.4.2.22, 2.4.2.8). Catalysed by hypoxanthine phosphoribosyltransferase: hpt (NCTC12871_01200); xanthine phosphoribosyltransferase: gpt (NCTC12871_00033).
  Xanthosine 5'-phosphate <=> Xanthosine. Xanthosine 5'-phosphate + H2O <=> Xanthosine + Orthophosphate (R02719, EC 3.1.3.5). Catalysed by 5'/3'-nucleotidase: surE (NCTC12871_00377); 5'-nucleotidase / UDP-sugar diphosphatase: ushA_1 (NCTC12871_00395), ushA_2 (NCTC12871_00396).
  Xanthosine <=> Xanthine. Xanthosine + Orthophosphate <=> Xanthine + alpha-D-Ribose 1-phosphate (R02297, EC 2.4.2.1). Catalysed by purine-nucleoside phosphorylase: deoD (NCTC12871_00427).
  L-Asparagine <=> L-Aspartate. ATP + L-Aspartate + Ammonia <=> AMP + Diphosphate + L-Asparagine (R00483, EC 6.3.1.1). Catalysed by aspartate--ammonia ligase: asnA (NCTC12871_00950).
  L-Asparagine <=> L-Aspartate. L-Asparagine + H2O <=> L-Aspartate + Ammonia (R00485, EC 3.5.1.1). Catalysed by L-asparaginase: ansB_1 (NCTC12871_00062), ansB_2 (NCTC12871_00963).
  Ethanol <=> Acetaldehyde. Ethanol + NAD+ <=> Acetaldehyde + NADH + H+ (R00754, EC 1.1.1.1). Catalysed by S-(hydroxymethyl)glutathione dehydrogenase / alcohol dehydrogenase: adh1 (NCTC12871_00440); alcohol dehydrogenase: adhB (NCTC12871_01188).
  (R,R)-Butane-2,3-diol <=> (R)-Acetoin. (R,R)-Butane-2,3-diol + NAD+ <=> (R)-Acetoin + NADH + H+ (R02946, EC 1.1.1.4). Catalysed by meso-butanediol dehydrogenase / (S,S)-butanediol dehydrogenase / diacetyl reductase: butA.
  (S,S)-Butane-2,3-diol <=> (S)-Acetoin. (S,S)-Butane-2,3-diol + NAD+ <=> (S)-Acetoin + NADH + H+ (R03707, EC 1.1.1.76). Catalysed by meso-butanediol dehydrogenase / (S,S)-butanediol dehydrogenase / diacetyl reductase: butA.
  1-(5'-Phosphoribosyl)-5-amino-4-(N-succinocarboxamide)-imidazole <=> 1-(5'-Phosphoribosyl)-5-amino-4-imidazolecarboxamide. 1-(5'-Phosphoribosyl)-5-amino-4-(N-succinocarboxamide)-imidazole <=> Fumarate + 1-(5'-Phosphoribosyl)-5-amino-4-imidazolecarboxamide (R04559, EC 4.3.2.2). Catalysed by adenylosuccinate lyase: purB (NCTC12871_00876).
  2-Octaprenyl-6-methoxy-1,4-benzoquinone <=> 2-Octaprenyl-3-methyl-6-methoxy-1,4-benzoquinone. 2-Octaprenyl-6-methoxy-1,4-benzoquinone + S-Adenosyl-L-methionine <=> 2-Octaprenyl-3-methyl-6-methoxy-1,4-benzoquinone + S-Adenosyl-L-homocysteine (R04990). Catalysed by demethylmenaquinone methyltransferase / 2-methoxy-6-polyprenyl-1,4-benzoquinol methylase: ubiE.
  meso-2,3-Butanediol <=> (R)-Acetoin. meso-2,3-Butanediol + NAD+ <=> (R)-Acetoin + NADH + H+ (R10505, EC 1.1.1.-). Catalysed by meso-butanediol dehydrogenase / (S,S)-butanediol dehydrogenase / diacetyl reductase: butA.
  UDP-glucose <=> D-Glucose 1-phosphate. UTP + D-Glucose 1-phosphate <=> Diphosphate + UDP-glucose (R00289, EC 2.7.7.9). Catalysed by UTP--glucose-1-phosphate uridylyltransferase: galU (NCTC12871_00537).
  Enzyme N6-(dihydrolipoyl)lysine + NAD+ <=> Enzyme N6-(lipoyl)lysine + NADH + H+ (R07618, EC 1.8.1.4). Catalysed by dihydrolipoyl dehydrogenase: lpdA.

[Other genes on the map]
  glpE (NCTC12871_00919): rhodanese domain-containing protein [K02439; EC 2.8.1.1]
  plsX (NCTC12871_00317): putative glycerol-3-phosphate acyltransferase PlsX [K03621; EC 2.3.1.274]

Name of this pathway: Biosynthesis of secondary metabolites - Actinobacillus delphinicola
KEGG pathway adp01110

[Modules complete in this genome]
  Cysteine biosynthesis, serine => cysteine (M00021)
  Shikimate pathway, phosphoenolpyruvate + erythrose-4P => chorismate (M00022)
  Menaquinone biosynthesis, chorismate (+ polyprenyl-PP) => menaquinol (M00116)
